Glycolysis / Gluconeogenesis in an organism or community that the file does not name
Subsystem of Model Exported from COBRA Toolbox (emilpaulitz/PCM), a genome-scale metabolic model of an organism or community that the file does not name. It holds 17 reactions and 37 genes.

- 2-Phosphoglycerate <=> H2O, water + Phosphoenolpyruvate in the chloroplast. 2-phospho-D-glycerate hydro-lyase (phosphoenolpyruvate-forming) (EC 4.2.1.11), encoded by LOC117904423 or lcl_NC_048447.1_prot_XP_034672904.1_1117.
- H2O, water + Nicotinamide adenine dinucleotide + Acetaldehyde => Nicotinamide adenine dinucleotide - reduced + Acetate + 2 H+, proton in the chloroplast. acetaldehyde:NAD+ oxidoreductase (EC 1.2.1.3, 1.2.1.5), encoded by LOC117915686. Imported from aragem model, gpr from Uniprot
- Adenosine 5-triphosphate + Coenzyme A + Acetate => Diphosphate, Pyrophosphate + Adenosine 5-monophosphate + [FA0705] CoA 2:0 [Acetyl coenzyme A] in the chloroplast. Acetate:CoA ligase (AMP-forming) (EC 6.2.1.1), encoded by LOC117929804 or lcl_NC_048444.1_prot_XP_034706109.1_922.
- 2 Pyruvate + H+, proton => CO2, carbon dioxide + 2-Acetolactate in the chloroplast. pyruvate:pyruvate acetaldehydetransferase (decarboxylating); (EC 2.2.1.6), encoded by LOC117930738 or lcl_NC_048444.1_prot_XP_034707302.1_730.
- Adenosine 5-triphosphate + H+, proton + D-Fructose 6-phosphate => Adenosine 5-diphosphate + Fructose 1,6-bisphosphate in the chloroplast. ATP:D-fructose-6-phosphate 1-phosphotransferase (EC 2.7.1.11), encoded by LOC117919188 or LOC117925246 or LOC117929702 or LOC117933546.
- Adenosine 5-triphosphate + beta-D-Glucose <=> Adenosine 5-diphosphate + H+, proton + beta-D-glucose 6-phosphate in the chloroplast. ATP:beta-D-glucose 6-phosphotransferase (EC 2.7.1.1, 2.7.1.2), encoded by LOC117906935.
- Adenosine 5-triphosphate + H+, proton + alpha-D-Glucose <=> Adenosine 5-diphosphate + alpha-D-Glucose 6-phosphate in the chloroplast. ATP:alpha-D-glucose 6-phosphotransferase (EC 2.7.1.1, 2.7.1.2), encoded by LOC117906935.
- Adenosine 5-diphosphate + Phosphoenolpyruvate + H+, proton => Adenosine 5-triphosphate + Pyruvate in the chloroplast. Pyr kinase (EC 2.7.1.40), encoded by (At1g32440 and lcl_NC_048435.1_prot_XP_034685147.1_855) or (lcl_NC_048435.1_prot_XP_034685147.1_855 and lcl_NC_048446.1_prot_XP_034711889.1_1206).
- Adenosine 5-triphosphate + Orthophosphate + Pyruvate => Diphosphate, Pyrophosphate + Adenosine 5-monophosphate + Phosphoenolpyruvate + H+, proton in the chloroplast. ATP:pyruvate,phosphate phosphotransferase (EC 2.7.9.1), encoded by lcl_NC_048435.1_prot_XP_034685823.1_556 or lcl_NC_048435.1_prot_XP_034685824.1_557.
- 2 H+, proton + Glucose 1-phosphate <=> alpha-D-Glucose 6-phosphate in the chloroplast. alpha-D-Glucose 1-phosphate 1,6-phosphomutase (EC 5.4.2.2), encoded by LOC117933642 or lcl_NC_048446.1_prot_XP_034711006.1_745.
- Nicotinamide adenine dinucleotide + Enzyme N6-(dihydrolipoyl)lysine <=> Nicotinamide adenine dinucleotide - reduced + H+, proton + Enzyme N6-(lipoyl)lysine in the chloroplast. enzyme N6-(dihydrolipoyl)lysine:NAD+ oxidoreductase (EC 1.8.1.4), encoded by lcl_NC_048440.1_prot_XP_034698407.1_1688 and lcl_NC_048435.1_prot_XP_034686377.1_224 and lcl_NC_048432.1_prot_XP_034703420.1_422 and (lcl_NC_048434.1_prot_XP_034683081.1_153 or lcl_NC_048441.1_prot_XP_034699713.1_1349).
- Nicotinamide adenine dinucleotide + (S)-Lactate <=> Nicotinamide adenine dinucleotide - reduced + Pyruvate + 2 H+, proton in the chloroplast. (S)-lactate:NAD+ oxidoreductase (EC 1.1.1.27), encoded by Potri.003G111200 or Potri.001G122400. Evidence and GPR from Uniprot or BRENDA
- H2O, water + Adenosine 5-triphosphate + Pyruvate => Orthophosphate + Adenosine 5-monophosphate + Phosphoenolpyruvate + 2 H+, proton in the chloroplast. ATP:pyruvate,water phosphotransferase (EC 2.7.9.2), encoded by GRMZM2G412611_T01.CDS. Evidence and GPR from Uniprot or BRENDA
- 2-(alpha-Hydroxyethyl)thiamine diphosphate + Enzyme N6-(lipoyl)lysine <=> ThPP, Thiamine pyrophosphate + (R)-N6-(S8-acetyldihydrolipoyl)-L-lysine residue in the chloroplast. 2-(alpha-Hydroxyethyl)thiamine diphosphate:lipoamide (EC 1.2.4.1), encoded by LOC117913390 or LOC117925665 or LOC117932378 or lcl_NC_048434.1_prot_XP_034684245.1_1215 or lcl_NC_048441.1_prot_XP_034700621.1_294 or lcl_NC_048445.1_prot_XP_034709506.1_544.
- ThPP, Thiamine pyrophosphate + Acetaldehyde => 2-(alpha-Hydroxyethyl)thiamine diphosphate in the chloroplast. rxn00544 (EC 4.1.1.1), no gene assigned. Evidence and GPR from Uniprot or BRENDA
- Glyceraldehyde 3-phosphate <=> Dihydroxyacetone phosphate in the chloroplast. D-glyceraldehyde-3-phosphate aldose-ketose-isomerase (EC 5.3.1.1), encoded by LOC117911240 or lcl_NC_048433.1_prot_XP_034681427.1_159 or lcl_NC_048433.1_prot_XP_034681428.1_160.
- 2-Phosphoglycerate <=> 3-Phosphoglycerate in the chloroplast. D-phosphoglycerate 2,3-phosphomutase (EC 5.4.2.11, 5.4.2.12), encoded by LOC117905335.